Pathway: Vancomycin resistance - Pantoea sp. PSNIH2
KEGG pathway panp01502
Organism: Pantoea sp. PSNIH2 (Prokaryotes > Bacteria > Enterobacteria > Pantoea)
Genes are placed on KEGG's reference pathway by orthology. The organism may not use every step.
Class: Human Diseases > Drug resistance: antimicrobial

Vancomycin (VCM) is a glycopeptide antibiotic agent that inhibits the synthesis of peptidolgycan in the production of bacterial cell walls. It is active in most Gram-positive bacteria and acts by binding to the D-Ala-D-Ala C-terminus of pentapeptide, thus blocking the addition of subunits to the peptidoglycan backbone. The resistance to VCM was first described among enterococci in the late 1980s in Europe. Subsequently, vancomycin-resistant enteococci (VRE) have been observed in many countries. The genes encoding resistance are carried on plasmids that can tranfer themselves from cell to cell and on tranponsons that can jump from plamids to the chromosome. Up to now, at least six resistance operon types are characterized, namely VanA, VanB, VanC, VanD, VanE and VanG. The VanA and VanB operons are detected on plasmids or in the chromosome, whereas the rest are found in the chromosome. In addition, Streptomyces, which is non-pathogenic, non-glycopeptide-producing actinomycete, also shows high-level resistance to VCM. In Streptomyces, novel genes (vanK and vanJ) are characterized with no counterparts found in the resistance clusters of pathogenic bacteria. The expression of vancomycin resistance pathway is induced by the VanS-VanR two component system, and D-Ala-D-Lac or D-Ala-D-Ser dipsipeptides are formed in place of D-Ala-D-Ala dipeptide. Thus, VCM cannot bind to pentadepsipeptide[D-Lac] or pentadepsipeptide[D-Ser]. The D-Ala-D-Lac variation shows high levels of resistance to VCM, especially in VanA type, wheras the D-Ala-D-Ser variation shows low levels of resistance. The modified pepidoglycan can interact with cross-linking enzymes (PBPs), thus cell wall is successfully formed.

Genes:
  PSNIH2_02150: D-alanyl-D-alanine dipeptidase [K08641; EC 3.4.13.22]
  ddl (PSNIH2_14435): D-alanine--D-alanine ligase [K01921; EC 6.3.2.4]
  PSNIH2_07255: alanine racemase [K01775; EC 5.1.1.1]
  murF (PSNIH2_14465): UDP-N-acetylmuramoyl-tripeptide--D-alanyl-D-alanine ligase [K01929; EC 6.3.2.10]
  mraY (PSNIH2_14460): phospho-N-acetylmuramoyl-pentapeptide-transferase [K01000; EC 2.7.8.13]
  murG (PSNIH2_14445): UDP-diphospho-muramoylpentapeptide beta-N-acetylglucosaminyltransferase [K02563; EC 2.4.1.227]
